A KEGG organism pathway
Organism: Burkholderia thailandensis MSMB59 (Prokaryotes > Bacteria > Betaproteobacteria > Burkholderia)
Derived from the reference map by orthology, which does not show that the pathway is active here.
Only part of this genome's gene assignments is listed here.

## Reaction sequence 1
Step 1: D-Fructose 6-phosphate => D-Glucosamine 6-phosphate. L-Glutamine + D-Fructose 6-phosphate <=> L-Glutamate + D-Glucosamine 6-phosphate (R00768, EC 2.6.1.16). Catalysed by glutamine---fructose-6-phosphate transaminase (isomerizing): glmS (BTHA_144), BTHA_3535, glmS (BTHA_4737).
Step 2: D-Glucosamine 6-phosphate => alpha-D-Glucosamine 1-phosphate. alpha-D-Glucosamine 1-phosphate <=> D-Glucosamine 6-phosphate (R02060, EC 5.4.2.10). Catalysed by phosphoglucosamine mutase: glmM (BTHA_2609).
Step 3: alpha-D-Glucosamine 1-phosphate => N-Acetyl-alpha-D-glucosamine 1-phosphate. Acetyl-CoA + alpha-D-Glucosamine 1-phosphate <=> CoA + N-Acetyl-alpha-D-glucosamine 1-phosphate (R05332, EC 2.3.1.157). Catalysed by bifunctional UDP-N-acetylglucosamine pyrophosphorylase / glucosamine-1-phosphate N-acetyltransferase: glmU (BTHA_143).
Step 4: N-Acetyl-alpha-D-glucosamine 1-phosphate => UDP-N-acetyl-alpha-D-glucosamine. UTP + N-Acetyl-alpha-D-glucosamine 1-phosphate <=> Diphosphate + UDP-N-acetyl-alpha-D-glucosamine (R00416, EC 2.7.7.23). Catalysed by bifunctional UDP-N-acetylglucosamine pyrophosphorylase / glucosamine-1-phosphate N-acetyltransferase: glmU.
Step 5: UDP-N-acetyl-alpha-D-glucosamine => UDP-N-acetyl-3-(1-carboxyvinyl)-D-glucosamine. Phosphoenolpyruvate + UDP-N-acetyl-alpha-D-glucosamine <=> UDP-N-acetyl-3-(1-carboxyvinyl)-D-glucosamine + Orthophosphate (R00660, EC 2.5.1.7). Catalysed by UDP-N-acetylglucosamine 1-carboxyvinyltransferase: BTHA_3782, murA (BTHA_749).
Step 6: UDP-N-acetyl-3-(1-carboxyvinyl)-D-glucosamine => UDP-N-acetylmuramate. UDP-N-acetylmuramate + NAD+ <=> UDP-N-acetyl-3-(1-carboxyvinyl)-D-glucosamine + NADH + H+ (R03191, EC 1.3.1.98). Catalysed by UDP-N-acetylmuramate dehydrogenase: murB (BTHA_3190). Alternatively: UDP-N-acetylmuramate + NADP+ <=> UDP-N-acetyl-3-(1-carboxyvinyl)-D-glucosamine + NADPH + H+ (R03192, EC 1.3.1.98). Catalysed by UDP-N-acetylmuramate dehydrogenase: murB.

## Reaction sequence 2
Step 1: Sedoheptulose 7-phosphate <=> D-glycero-beta-D-manno-Heptose 7-phosphate (R05645, EC 5.3.1.28). Catalysed by D-sedoheptulose 7-phosphate isomerase: BTHA_613.
Step 2: D-glycero-beta-D-manno-Heptose 7-phosphate => D-glycero-beta-D-manno-Heptose 1,7-bisphosphate. ATP + D-glycero-beta-D-manno-Heptose 7-phosphate <=> ADP + D-glycero-beta-D-manno-Heptose 1,7-bisphosphate (R05646, EC 2.7.1.167). Catalysed by D-glycero-beta-D-manno-heptose-7-phosphate kinase: rfaE (BTHA_1429).
Step 3: D-glycero-beta-D-manno-Heptose 1,7-bisphosphate => D-glycero-beta-D-manno-Heptose 1-phosphate. D-glycero-beta-D-manno-Heptose 1,7-bisphosphate + H2O <=> D-glycero-beta-D-manno-Heptose 1-phosphate + Orthophosphate (R05647, EC 3.1.3.82). Catalysed by D-glycero-D-manno-heptose 1,7-bisphosphate phosphatase: BTHA_3400.
Step 4: D-glycero-beta-D-manno-Heptose 1-phosphate => ADP-D-glycero-beta-D-manno-heptose. ATP + D-glycero-beta-D-manno-Heptose 1-phosphate <=> Diphosphate + ADP-D-glycero-beta-D-manno-heptose (R05644, EC 2.7.7.70). Catalysed by D-glycero-beta-D-manno-heptose 1-phosphate adenylyltransferase: rfaE (BTHA_66).
Step 5: ADP-D-glycero-beta-D-manno-heptose <=> ADP-L-glycero-beta-D-manno-heptose (R05176, EC 5.1.3.20). Catalysed by ADP-L-glycero-D-manno-heptose 6-epimerase: rfaD (BTHA_1430).

## Reaction sequence 3
Step 1: D-Fructose 6-phosphate <=> D-Mannose 6-phosphate. D-Mannose 6-phosphate <=> D-Fructose 6-phosphate (R00772, EC 5.3.1.8). Catalysed by mannose-1-phosphate guanylyltransferase / mannose-6-phosphate isomerase: BTHA_3460.
Step 2: D-Mannose 6-phosphate <=> D-Mannose 1-phosphate (R01818, EC 5.4.2.8). Catalysed by phosphomannomutase / phosphoglucomutase: BTHA_1255.
Step 3: D-Mannose 1-phosphate => GDP-mannose. GTP + D-Mannose 1-phosphate <=> Diphosphate + GDP-mannose (R00885, EC 2.7.7.13). Catalysed by mannose-1-phosphate guanylyltransferase / mannose-6-phosphate isomerase: BTHA_3460.
Step 4: GDP-mannose => GDP-4-dehydro-6-deoxy-D-mannose. GDP-mannose <=> GDP-4-dehydro-6-deoxy-D-mannose + H2O (R00888, EC 4.2.1.47). Catalysed by GDPmannose 4,6-dehydratase: gmd (BTHA_1115), gmd (BTHA_4403).
Step 5: GDP-4-dehydro-6-deoxy-D-mannose => GDP-4-amino-4,6-dideoxy-alpha-D-mannose. GDP-4-amino-4,6-dideoxy-alpha-D-mannose + 2-Oxoglutarate <=> GDP-4-dehydro-6-deoxy-D-mannose + L-Glutamate (R10460, EC 2.6.1.102). Catalysed by perosamine synthetase: BTHA_5479.

## Reaction sequence 4
Step 1: D-Ribulose 5-phosphate => D-Arabinose 5-phosphate. D-Arabinose 5-phosphate <=> D-Ribulose 5-phosphate (R01530, EC 5.3.1.13). Catalysed by arabinose-5-phosphate isomerase: BTHA_1146, BTHA_3492.
Step 2: D-Arabinose 5-phosphate => 3-Deoxy-D-manno-octulosonate 8-phosphate. 3-Deoxy-D-manno-octulosonate 8-phosphate + Orthophosphate <=> Phosphoenolpyruvate + D-Arabinose 5-phosphate + H2O (R03254, EC 2.5.1.55). Catalysed by 2-dehydro-3-deoxyphosphooctonate aldolase (KDO 8-P synthase): kdsA (BTHA_1144), kdsA (BTHA_1697).
Step 3: 3-Deoxy-D-manno-octulosonate 8-phosphate => 3-Deoxy-D-manno-octulosonate. 3-Deoxy-D-manno-octulosonate 8-phosphate + H2O <=> 3-Deoxy-D-manno-octulosonate + Orthophosphate (R03350, EC 3.1.3.45). Catalysed by 3-deoxy-D-manno-octulosonate 8-phosphate phosphatase (KDO 8-P phosphatase): BTHA_1145, BTHA_3493.
Step 4: 3-Deoxy-D-manno-octulosonate => CMP-3-deoxy-D-manno-octulosonate. CTP + 3-Deoxy-D-manno-octulosonate <=> Diphosphate + CMP-3-deoxy-D-manno-octulosonate (R03351, EC 2.7.7.38). Catalysed by 3-deoxy-manno-octulosonate cytidylyltransferase (CMP-KDO synthetase): kdsB (BTHA_3182).

## Reaction sequence 5
Step 1: D-Glucose 1-phosphate => dTDP-glucose. dTTP + D-Glucose 1-phosphate <=> Diphosphate + dTDP-glucose (R02328, EC 2.7.7.24). Catalysed by glucose-1-phosphate thymidylyltransferase: rfbA (BTHA_1236).
Step 2: dTDP-glucose => dTDP-4-oxo-6-deoxy-D-glucose. dTDP-glucose <=> dTDP-4-oxo-6-deoxy-D-glucose + H2O (R06513, EC 4.2.1.46). Catalysed by dTDP-glucose 4,6-dehydratase: rfbB (BTHA_1235).
Step 3: dTDP-4-oxo-6-deoxy-D-glucose <=> dTDP-4-dehydro-beta-L-rhamnose (R06514, EC 5.1.3.13). Catalysed by dTDP-4-dehydrorhamnose 3,5-epimerase: rfbC (BTHA_1237).
Step 4: dTDP-4-dehydro-beta-L-rhamnose => dTDP-L-rhamnose. dTDP-L-rhamnose + NADP+ <=> dTDP-4-dehydro-beta-L-rhamnose + NADPH + H+ (R02777, EC 1.1.1.133). Catalysed by dTDP-4-dehydrorhamnose reductase: rfbD (BTHA_1238).

## Reaction sequence 6
Step 1: 1,6-Anhydro-N-acetyl-beta-muramate => N-Acetylmuramic acid 6-phosphate. ATP + 1,6-Anhydro-N-acetyl-beta-muramate + H2O <=> ADP + N-Acetylmuramic acid 6-phosphate (R12755, EC 2.7.1.170). Catalysed by anhydro-N-acetylmuramic acid kinase: anmK (BTHA_1023).
Step 2: N-Acetylmuramic acid 6-phosphate => N-Acetylmuramate. N-Acetylmuramic acid 6-phosphate + H2O <=> N-Acetylmuramate + Orthophosphate (R11785, EC 3.1.3.105). Catalysed by N-acetyl-D-muramate 6-phosphate phosphatase: gph (BTHA_1415).
Step 3: N-Acetylmuramate => N-Acetylmuramic acid alpha-1-phosphate. N-Acetylmuramate + ATP <=> N-Acetylmuramic acid alpha-1-phosphate + ADP (R11024, EC 2.7.1.221). Catalysed by N-acetylmuramate 1-kinase: BTHA_3409.
Step 4: N-Acetylmuramic acid alpha-1-phosphate => UDP-N-acetylmuramate. N-Acetylmuramic acid alpha-1-phosphate + UTP <=> UDP-N-acetylmuramate + Diphosphate (R11025, EC 2.7.7.99). Catalysed by N-acetyl-alpha-D-muramate 1-phosphate uridylyltransferase: BTHA_3410.

## Reaction sequence 7
Step 1: alpha-D-Glucose => alpha-D-Glucose 6-phosphate. ATP + alpha-D-Glucose <=> ADP + alpha-D-Glucose 6-phosphate (R01786, EC 2.7.1.2). Catalysed by glucokinase: glk (BTHA_1334).
Step 2: alpha-D-Glucose 6-phosphate => D-Glucose 1-phosphate. D-Glucose 1-phosphate <=> alpha-D-Glucose 6-phosphate (R00959, EC 5.4.2.2). Catalysed by phosphomannomutase / phosphoglucomutase: BTHA_1255.
Step 3: D-Glucose 1-phosphate => UDP-glucose. UTP + D-Glucose 1-phosphate <=> Diphosphate + UDP-glucose (R00289, EC 2.7.7.9). Catalysed by UTP--glucose-1-phosphate uridylyltransferase: galU (BTHA_1147), galU (BTHA_2502), galU (BTHA_4396).

## Reaction sequence 8 (genes listed for only part of it)
Step 1: D-Glucose 1-phosphate => CDP-glucose. CTP + D-Glucose 1-phosphate <=> Diphosphate + CDP-glucose (R00956, EC 2.7.7.33). Catalysed by glucose-1-phosphate cytidylyltransferase: rfbF (BTHA_5476).
Step 2: CDP-glucose => CDP-4-dehydro-6-deoxy-D-glucose. CDP-glucose <=> CDP-4-dehydro-6-deoxy-D-glucose + H2O (R02426, EC 4.2.1.45). Catalysed by CDP-glucose 4,6-dehydratase: rfbG (BTHA_5477).
Step 3: CDP-4-dehydro-6-deoxy-D-glucose => CDP-4-dehydro-3,6-dideoxy-D-glucose. CDP-4-dehydro-3,6-dideoxy-D-glucose + NAD+ + H2O <=> CDP-4-dehydro-6-deoxy-D-glucose + NADH + H+ (R03391, EC 1.17.1.1). Catalysed by CDP-4-dehydro-6-deoxyglucose reductase, E3: BTHA_3128; CDP-4-dehydro-6-deoxyglucose reductase, E1: ddhC (BTHA_5478). Alternatively: CDP-4-dehydro-3,6-dideoxy-D-glucose + NADP+ + H2O <=> CDP-4-dehydro-6-deoxy-D-glucose + NADPH + H+ (R03392, EC 1.17.1.1). Catalysed by CDP-4-dehydro-6-deoxyglucose reductase, E3: BTHA_3128; CDP-4-dehydro-6-deoxyglucose reductase, E1: ddhC.
Step 4: CDP-4-dehydro-3,6-dideoxy-D-glucose => CDP-3,6-dideoxy-D-glucose. Reaction R04265.
Step 5: CDP-3,6-dideoxy-D-glucose => CDP-3,6-dideoxy-D-mannose. Reaction R04266.

## Reaction sequence 9 (genes listed for only part of it)
Step 1: Sedoheptulose 7-phosphate <=> D-glycero-alpha-D-manno-Heptose 7-phosphate (R09769, EC 5.3.1.28). Catalysed by D-sedoheptulose 7-phosphate isomerase: BTHA_613.
Step 2: D-glycero-alpha-D-manno-Heptose 7-phosphate => D-glycero-alpha-D-manno-Heptose 1,7-bisphosphate. Reaction R09770.
Step 3: D-glycero-alpha-D-manno-Heptose 1,7-bisphosphate => D-glycero-alpha-D-manno-Heptose 1-phosphate. D-glycero-alpha-D-manno-Heptose 1,7-bisphosphate + H2O <=> D-glycero-alpha-D-manno-Heptose 1-phosphate + Orthophosphate (R09771, EC 3.1.3.83). Catalysed by D-glycero-D-manno-heptose 1,7-bisphosphate phosphatase: BTHA_3400.
Step 4: D-glycero-alpha-D-manno-Heptose 1-phosphate => GDP-D-glycero-alpha-D-manno-heptose. Reaction R09772.

## Further reactions
* UDP-N-acetyl-alpha-D-glucosamine <=> UDP-N-acetyl-D-mannosamine (R00420, EC 5.1.3.14). Catalysed by UDP-N-acetylglucosamine 2-epimerase (non-hydrolysing): BTHA_4744.
* UDP-glucose <=> UDP-alpha-D-galactose (R00291, EC 5.1.3.2). Catalysed by UDP-glucose 4-epimerase: galE (BTHA_1251).
* dTDP-6-deoxy-beta-L-talose <=> dTDP-L-rhamnose (R10279, EC 5.1.3.25). Catalysed by dTDP-L-rhamnose 4-epimerase: BTHA_1242.
* alpha-D-Glucose 6-phosphate <=> D-Fructose 6-phosphate (R13199, EC 5.3.1.9). Catalysed by glucose-6-phosphate isomerase: BTHA_1965.
* N-Acetyl-D-glucosamine => N-Acetyl-alpha-D-glucosamine 1-phosphate. N-Acetyl-D-glucosamine + ATP <=> N-Acetyl-alpha-D-glucosamine 1-phosphate + ADP (R08968, EC 2.7.1.162, 2.7.1.-). Catalysed by N-acetylmuramate 1-kinase: BTHA_3409.

This pathway is Biosynthesis of nucleotide sugars - Burkholderia thailandensis MSMB59.
KEGG pathway btv01250
Class: Pathway map

## Modules complete in this genome
* CMP-KDO biosynthesis, ribulose-5P => CMP-KDO (M00063)
* ADP-LDmanHep biosynthesis, sedoheptulose-7P => ADP-LDmanHep (M00064)
* UDP-Glc biosynthesis, Glc => UDP-Glc (M00549)
* dTDP-L-Rha biosynthesis, Glc-1P => dTDP-L-Rha (M00793)
* UDP-GlcNAc biosynthesis, prokaryotes, Fru-6P => UDP-GlcNAc (M00909)
* UDP-MurNAc biosynthesis, Fru-6P => UDP-MurNAc (M00995)
* GDP-D-Rha4N biosynthesis, Fru-6P => GDP-D-Rha4N (M01006)
* UDP-MurNAc biosynthesis, anhMurNAc => UDP-MurNAc (M00996)
* GDP-Man biosynthesis, Fru-6P => GDP-Man (M01000)
* GDP-6-deoxy-Tal biosynthesis, GDP-Man => GDP-6-deoxy-Tal (M01019)
